AGORA2 Salmonella enterica subsp enterica serovar Agona str 66 F 99: Glutathione metabolism
Organism: Salmonella enterica subsp enterica serovar Agona str 66 F 99
13 reactions and 24 genes.

1. Alanyl Aminopeptidase (Cys-Gly), EC 3.4.11.1, 3.4.11.2, 3.4.11.23, 3.4.13.-, 3.4.13.18
   L-cysteinylglycine + H2O → L-cysteine + Glycine  (cytosol)
   Genes: (SA66_RS20395 or WP_001018214.1) or SA66_RS20715 or SA66_RS11110 or SA66_RS17900 or SA66_RS07420 or (SA66_RS08645 or WP_000133541.1) or (SA66_RS07420 or SA66_RS16400)

2. Gamma-Glutamylcysteine Synthetase, EC 6.3.2.2
   ATP + L-cysteine + L-glutamate → ADP + gamma-L-Glutamyl-L-cysteine + H+ + phosphate  (cytosol)
   Genes: SA66_RS01150 or WP_001196911.1 or WP_000611821.1

3. Glutathione Synthetase, EC 6.3.2.3
   ATP + gamma-L-Glutamyl-L-cysteine + Glycine → ADP + Reduced glutathione + H+ + phosphate  (cytosol)
   Genes: WP_000593248.1 or SA66_RS02115

4. Glutathione: 15-HPETE oxidoreductase
   15(S)-HPETE(1-) + 2 Reduced glutathione ⇌ Oxidized glutathione + H2O + (15S)-15-Hydroxy-5,8,11-cis-13-trans-eicosatetraenoate  (cytosol)
   Genes: WP_001181566.1 or SA66_RS14880

5. glutathione disulfide reductase, EC 1.8.1.7
   2 Reduced glutathione + NADP+ ⇌ Oxidized glutathione + H+ + NADPH  (cytosol)
   Genes: SA66_RS04245

6. Glutathione Peroxidase, EC 1.11.1.9
   2 Reduced glutathione + Hydrogen peroxide → Oxidized glutathione + 2 H2O  (cytosol)
   Genes: (SA66_RS14880 or WP_001181566.1) or (SA66_RS14880 or WP_001181566.1)

7. Glutathione:poly(4-glutamyl-cysteinyl)glycine 4-glutamylcysteinyltransferase
   (gamma-Glutamylcysteine)n-glycine + Reduced glutathione ⇌ [Glu(-Cys)]n+1-Gly + Glycine  (cytosol)
   Genes: WP_000805111.1

8. (5-L-Glutamyl)-L-Amino-Acid 5-Glutamyltransferase (Cyclizing), EC 2.3.2.4
   gamma-L-Glutamyl-L-cysteine → 5-oxoprolinate + L-cysteine  (cytosol)
   Genes: WP_001219167.1

9. 5-Oxoproline Amidohydrolase (ATP-Hydrolysing) (Ir), EC 3.5.2.9
   5-oxoprolinate + ATP + 2 H2O → ADP + L-glutamate + H+ + phosphate  (cytosol)
   Genes: WP_000105550.1 or SA66_RS02025

10. (5-Glutamyl)-peptide:amino-acid 5-glutamyltransferase, EC 2.3.2.2
   L-3-Cyanoalanine + L-glutamate + H+ ⇌ gamma-Glutamyl-beta-cyanoalanine + H2O  (cytosol)
   Genes: SA66_RS04015

11. (5-Glutamyl)-peptide:amino-acid 5-glutamyltransferase, EC 2.3.2.2
   L-3-Cyanoalanine + L-glutamate + 2 H+ → gamma-Glutamyl-3-aminopropiononitrile + CO2 + H2O  (cytosol)
   Genes: SA66_RS04015

12. Gamma-glutamyltransferase, EC 2.3.2.2
   L-cysteinylglycine + L-glutamate → Reduced glutathione + H2O  (cytosol)
   Genes: SA66_RS04015

13. trypanothione:hydroperoxide oxidoreductase
   N1,N8-Bis(glutathionyl)spermidine + Hydroperoxide ⇌ H2O + ROH + Trypanothione disulfide  (cytosol)
   Genes: WP_000152297.1 or WP_001068686.1

Genes: SA66_RS04015, SA66_RS20395, WP_001018214.1, SA66_RS20715, SA66_RS11110, SA66_RS17900, SA66_RS07420, SA66_RS08645, WP_000133541.1, SA66_RS16400, SA66_RS01150, WP_001196911.1, WP_000611821.1, WP_001181566.1, SA66_RS14880, SA66_RS04245, WP_000593248.1, SA66_RS02115, WP_000105550.1, SA66_RS02025, WP_000805111.1, WP_000152297.1, WP_001068686.1, WP_001219167.1